# Degradation of aromatic compounds - Hypericibacter adhaerens
KEGG pathway hadh01220
Organism: Hypericibacter adhaerens (Prokaryotes > Bacteria > Alphaproteobacteria > Hypericibacter)
The steps and any description are KEGG's general ones. This genome's genes are matched to them by orthology.
Class: Pathway map

[Reactions]
  2-Hydroxymuconate semialdehyde => 2-Hydroxymuconate. 2-Hydroxymuconate semialdehyde + NAD+ + H2O <=> 2-Hydroxymuconate + NADH + H+ (R02762, EC 1.2.1.85). Catalysed by aminomuconate-semialdehyde/2-hydroxymuconate-6-semialdehyde dehydrogenase: FRZ61_29630.
  2-Hydroxymuconate <=> gamma-Oxalocrotonate (R03966, EC 5.3.2.6). Catalysed by 4-oxalocrotonate tautomerase: FRZ61_16960.
  2-Hydroxymuconate semialdehyde => 2-Hydroxy-2,4-pentadienoate. 2-Hydroxy-2,4-pentadienoate + Formate <=> 2-Hydroxymuconate semialdehyde + H2O (R02604, EC 3.7.1.9). Catalysed by 2-hydroxymuconate-semialdehyde hydrolase: FRZ61_10400.
  2-Hydroxy-2,4-pentadienoate => 4-Hydroxy-2-oxopentanoate. 2-Hydroxy-2,4-pentadienoate + H2O <=> 4-Hydroxy-2-oxopentanoate (R02601, EC 4.2.1.80). Catalysed by 2-keto-4-pentenoate hydratase: FRZ61_13950.
  Acetaldehyde => Acetyl-CoA. Acetaldehyde + CoA + NAD+ <=> Acetyl-CoA + NADH + H+ (R00228, EC 1.2.1.10). Catalysed by acetaldehyde dehydrogenase / alcohol dehydrogenase: FRZ61_25050.
  2-Hydroxy-5-methyl-cis,cis-muconic semialdehyde => 2-Hydroxy-5-methyl-cis,cis-muconate. 2-Hydroxy-5-methyl-cis,cis-muconic semialdehyde + NAD+ + H2O <=> 2-Hydroxy-5-methyl-cis,cis-muconate + NADH + H+ (R05353, EC 1.2.1.85). Catalysed by aminomuconate-semialdehyde/2-hydroxymuconate-6-semialdehyde dehydrogenase: FRZ61_29630.
  2-Hydroxy-5-methyl-cis,cis-muconate <=> 2-Oxo-5-methyl-cis-muconate (R05389, EC 5.3.2.6). Catalysed by 4-oxalocrotonate tautomerase: FRZ61_16960.
  2-Hydroxy-5-methyl-cis,cis-muconic semialdehyde => 2-Hydroxy-cis-hex-2,4-dienoate. 2-Hydroxy-5-methyl-cis,cis-muconic semialdehyde + H2O <=> Formate + 2-Hydroxy-cis-hex-2,4-dienoate (R05865, EC 3.7.1.9). Catalysed by 2-hydroxymuconate-semialdehyde hydrolase: FRZ61_10400.
  trans-Cinnamate => cis-3-(3-Carboxyethenyl)-3,5-cyclohexadiene-1,2-diol. trans-Cinnamate + Oxygen + NADH + H+ <=> cis-3-(3-Carboxyethenyl)-3,5-cyclohexadiene-1,2-diol + NAD+ (R06783, EC 1.14.12.19). Catalysed by 3-phenylpropionate/trans-cinnamate dioxygenase ferredoxin reductase component: FRZ61_29560.
  3,4-Dihydroxyphenylacetate => 2-Hydroxy-5-carboxymethylmuconate semialdehyde. 3,4-Dihydroxyphenylacetate + Oxygen <=> 2-Hydroxy-5-carboxymethylmuconate semialdehyde (R03303, EC 1.13.11.15). Catalysed by 3,4-dihydroxyphenylacetate 2,3-dioxygenase: FRZ61_29620.
  2-Oxo-2,3-dihydrofuran-5-acetate => 3-Oxoadipate. 2-Oxo-2,3-dihydrofuran-5-acetate + H2O <=> 3-Oxoadipate (R02991, EC 3.1.1.24). Catalysed by 3-oxoadipate enol-lactonase: pcaD (FRZ61_16940), FRZ61_29490, pcaD (FRZ61_41330).
  2-Hydroxycyclohexane-1-carbonyl-CoA => 2-Oxocyclohexane-1-carbonyl-CoA. 2-Hydroxycyclohexane-1-carbonyl-CoA + NAD+ <=> 2-Oxocyclohexane-1-carbonyl-CoA + NADH + H+ (R05582, EC 1.1.1.-). Catalysed by 2-hydroxycyclohexanecarboxyl-CoA dehydrogenase: FRZ61_01260, FRZ61_19810.
  2-Carboxy-2,5-dihydro-5-oxofuran-2-acetate => 2-Oxo-2,3-dihydrofuran-5-acetate. 2-Carboxy-2,5-dihydro-5-oxofuran-2-acetate <=> 2-Oxo-2,3-dihydrofuran-5-acetate + CO2 (R03470, EC 4.1.1.44). Catalysed by 4-carboxymuconolactone decarboxylase: pcaC (FRZ61_26870).
  Phenol => 4-Hydroxybenzoate. 4-Hydroxybenzoate <=> Phenol + CO2 (R01238, EC 4.1.1.61). Catalysed by flavin prenyltransferase: ubiX (FRZ61_39830).
  epsilon-Caprolactone => 6-Hydroxyhexanoic acid. epsilon-Caprolactone + H2O <=> 6-Hydroxyhexanoic acid (R03751, EC 3.1.1.17). Catalysed by gluconolactonase: FRZ61_10770, FRZ61_41160.
  4-Hydroxyphenylacetate => 3,4-Dihydroxyphenylacetate. 4-Hydroxyphenylacetate + Oxygen + NADH + H+ <=> 3,4-Dihydroxyphenylacetate + NAD+ + H2O (R02698, EC 1.14.14.9). Catalysed by 4-hydroxyphenylacetate 3-monooxygenase: FRZ61_13620.
  2-Hydroxy-6-oxoocta-2,4,7-trienoate => Acrylic acid + 2-Hydroxy-2,4-pentadienoate. 2-Hydroxy-6-oxoocta-2,4,7-trienoate + H2O <=> 2-Hydroxy-2,4-pentadienoate + Acrylic acid (R05362, EC 3.7.1.9). Catalysed by 2-hydroxymuconate-semialdehyde hydrolase: FRZ61_10400.
  Phenylpropanoate => cis-3-(Carboxy-ethyl)-3,5-cyclo-hexadiene-1,2-diol. Phenylpropanoate + Oxygen + NADH + H+ <=> cis-3-(Carboxy-ethyl)-3,5-cyclo-hexadiene-1,2-diol + NAD+ (R06782, EC 1.14.12.19). Catalysed by 3-phenylpropionate/trans-cinnamate dioxygenase ferredoxin reductase component: FRZ61_29560.
  1-Hydroxymethylnaphthalene => 1-Naphthaldehyde. 1-Hydroxymethylnaphthalene + NAD+ <=> 1-Naphthaldehyde + NADH + H+ (R06917, EC 1.1.1.1). Catalysed by S-(hydroxymethyl)glutathione dehydrogenase / alcohol dehydrogenase: FRZ61_12400; acetaldehyde dehydrogenase / alcohol dehydrogenase: FRZ61_25050; alcohol dehydrogenase, propanol-preferring: FRZ61_21230, FRZ61_33520, FRZ61_38430.
  (2-Naphthyl)methanol => 2-Naphthaldehyde. (2-Naphthyl)methanol + NAD+ <=> 2-Naphthaldehyde + NADH + H+ (R06927, EC 1.1.1.1). Catalysed by S-(hydroxymethyl)glutathione dehydrogenase / alcohol dehydrogenase: FRZ61_12400; acetaldehyde dehydrogenase / alcohol dehydrogenase: FRZ61_25050; alcohol dehydrogenase, propanol-preferring: FRZ61_21230, FRZ61_33520, FRZ61_38430.
